Fatty acid oxidation in Bacteroides dorei ERR2230082
Subsystem of AGORA2 Bacteroides dorei ERR2230082, a genome-scale metabolic model of Bacteroides dorei ERR2230082, version 2.01. It holds 3 reactions and 7 genes.

1. Acetyl Coenzyme A Carboxylase, EC 6.4.1.2
   Acetyl-CoA + ATP + Bicarbonate -> ADP + H+ + Malonyl-CoA + phosphate  (cytosol)
   Genes: ERR2230082.contigs.RAST.CDS.6

2. Malonyl Coenzyme A-Acp Transacylase, EC 2.3.1.85
   acyl carrier protein + Malonyl-CoA <-> CoA + Malonyl-[acyl-carrier protein]  (cytosol)
   Genes: ERR2230082.contigs.RAST.CDS.825

3. Acetyl Coenzyme A Acp Transacylase, EC 2.3.1.38
   acyl carrier protein + Acetyl-CoA <-> Acetyl-ACP + CoA  (cytosol)
   Genes: (ERR2230082.contigs.RAST.CDS.171 or ERR2230082.contigs.RAST.CDS.1673) and (ERR2230082.contigs.RAST.CDS.3929 or ERR2230082.contigs.RAST.CDS.3960 or ERR2230082.contigs.RAST.CDS.3927)